A KEGG organism pathway
Organism: Listeria monocytogenes La111 (serotype 1/2a) (Prokaryotes > Bacteria > Bacilli > Listeria)
Genes are placed on KEGG's reference pathway by orthology. The organism may not use every step.

Reaction sequence 1
1. beta-D-Glucose 6-phosphate <=> D-Glucono-1,5-lactone 6-phosphate. beta-D-Glucose 6-phosphate + NADP+ <=> D-Glucono-1,5-lactone 6-phosphate + NADPH + H+ (R02736, EC 1.1.1.363, 1.1.1.49). Catalysed by glucose-6-phosphate 1-dehydrogenase: BN418_2371. Alternatively: beta-D-Glucose 6-phosphate + NAD+ <=> D-Glucono-1,5-lactone 6-phosphate + NADH + H+ (R10907, EC 1.1.1.363). Catalysed by glucose-6-phosphate 1-dehydrogenase: BN418_2371.
2. D-Glucono-1,5-lactone 6-phosphate <=> 6-Phospho-D-gluconate. D-Glucono-1,5-lactone 6-phosphate + H2O <=> 6-Phospho-D-gluconate (R02035, EC 3.1.1.31). Catalysed by 6-phosphogluconolactonase: BN418_0640.
3. 6-Phospho-D-gluconate <=> D-Ribulose 5-phosphate. 6-Phospho-D-gluconate + NADP+ <=> D-Ribulose 5-phosphate + CO2 + NADPH + H+ (R01528, EC 1.1.1.44). Catalysed by 6-phosphogluconate dehydrogenase: BN418_1619. Alternatively: 6-Phospho-D-gluconate + NAD+ <=> D-Ribulose 5-phosphate + CO2 + NADH + H+ (R10221, EC 1.1.1.343). Catalysed by 6-phosphogluconate dehydrogenase: BN418_1619.
4. D-Ribulose 5-phosphate <=> D-Xylulose 5-phosphate (R01529, EC 5.1.3.1). Catalysed by ribulose-phosphate 3-epimerase: BN418_0570, BN418_0577, BN418_0849, BN418_2187, BN418_3141, BN418_3144.
5. From the product of step 3: D-Ribulose 5-phosphate <=> D-Ribose 5-phosphate. D-Ribose 5-phosphate <=> D-Ribulose 5-phosphate (R01056, EC 5.3.1.6). Catalysed by ribose 5-phosphate isomerase A: BN418_1183; ribose 5-phosphate isomerase B: BN418_0386, BN418_0569, BN418_0850, BN418_3145, BN418_3158.
6. D-Ribose 5-phosphate + D-Xylulose 5-phosphate <=> Sedoheptulose 7-phosphate + D-Glyceraldehyde 3-phosphate. Sedoheptulose 7-phosphate + D-Glyceraldehyde 3-phosphate <=> D-Ribose 5-phosphate + D-Xylulose 5-phosphate (R01641, EC 2.2.1.1). Catalysed by transketolase: BN418_0382, BN418_0383, BN418_1245, BN418_1246, BN418_1541, BN418_3142.
7. Sedoheptulose 7-phosphate + D-Glyceraldehyde 3-phosphate <=> D-Erythrose 4-phosphate + D-Fructose 6-phosphate (R08575, EC 2.2.1.2). Catalysed by transaldolase: BN418_0384, BN418_3247.
8. D-Erythrose 4-phosphate + D-Xylulose 5-phosphate <=> D-Fructose 6-phosphate + D-Glyceraldehyde 3-phosphate. D-Fructose 6-phosphate + D-Glyceraldehyde 3-phosphate <=> D-Erythrose 4-phosphate + D-Xylulose 5-phosphate (R01067, EC 2.2.1.1). Catalysed by transketolase: BN418_0382, BN418_0383, BN418_1245, BN418_1246, BN418_1541, BN418_3142.
9. D-Fructose 6-phosphate <=> alpha-D-Glucose 6-phosphate. alpha-D-Glucose 6-phosphate <=> D-Fructose 6-phosphate (R13199, EC 5.3.1.9). Catalysed by glucose-6-phosphate isomerase: BN418_2812.
10. alpha-D-Glucose 6-phosphate <=> beta-D-Glucose 6-phosphate (R02739, EC 5.3.1.9). Catalysed by glucose-6-phosphate isomerase: BN418_2812.

Reaction sequence 2
1. Acetyl-CoA <=> Acetyl phosphate. Acetyl-CoA + Orthophosphate <=> CoA + Acetyl phosphate (R00230, EC 2.3.1.8). Catalysed by phosphate acetyltransferase: BN418_2530.
2. Acetyl phosphate <=> Acetate. ATP + Acetate <=> ADP + Acetyl phosphate (R00315, EC 2.7.2.1). Catalysed by acetate kinase: BN418_1371.

Reaction sequence 3 (genes listed for only part of it)
1. CO2 + D-Ribulose 1,5-bisphosphate <=> 3-Phospho-D-glycerate. Reaction R00024. No gene is listed for this step.
2. 3-Phospho-D-glycerate <=> 3-Phospho-D-glyceroyl phosphate. ATP + 3-Phospho-D-glycerate <=> ADP + 3-Phospho-D-glyceroyl phosphate (R01512, EC 2.7.2.3). Catalysed by phosphoglycerate kinase: BN418_2909.
3. 3-Phospho-D-glyceroyl phosphate <=> D-Glyceraldehyde 3-phosphate. D-Glyceraldehyde 3-phosphate + Orthophosphate + NAD+ <=> 3-Phospho-D-glyceroyl phosphate + NADH + H+ (R01061, EC 1.2.1.12). Catalysed by glyceraldehyde 3-phosphate dehydrogenase (phosphorylating): BN418_2910.
4. D-Glyceraldehyde 3-phosphate <=> Glycerone phosphate (R01015, EC 5.3.1.1). Catalysed by triosephosphate isomerase (TIM): BN418_0387, BN418_2908.
5. D-Glyceraldehyde 3-phosphate + Glycerone phosphate <=> D-Fructose 1,6-bisphosphate. D-Fructose 1,6-bisphosphate <=> Glycerone phosphate + D-Glyceraldehyde 3-phosphate (R01068, EC 4.1.2.13). Catalysed by fructose-bisphosphate aldolase, class II: BN418_0401, BN418_2571, BN418_2572.
6. D-Fructose 1,6-bisphosphate <=> D-Fructose 6-phosphate. D-Fructose 1,6-bisphosphate + H2O <=> D-Fructose 6-phosphate + Orthophosphate (R00762, EC 3.1.3.11). Catalysed by fructose-1,6-bisphosphatase III: BN418_0981.
7. D-Fructose 6-phosphate + D-Glyceraldehyde 3-phosphate <=> D-Erythrose 4-phosphate + D-Xylulose 5-phosphate. Reaction R01067 (BN418_0382, BN418_0383, BN418_1245, BN418_1246, BN418_1541, BN418_3142), as in step 8 of reaction sequence 1.
8. D-Erythrose 4-phosphate + Glycerone phosphate <=> Sedoheptulose 1,7-bisphosphate. Sedoheptulose 1,7-bisphosphate <=> Glycerone phosphate + D-Erythrose 4-phosphate (R01829, EC 4.1.2.13). Catalysed by fructose-bisphosphate aldolase, class II: BN418_0401, BN418_2571, BN418_2572.
9. From the product of step 7: D-Erythrose 4-phosphate + D-Fructose 6-phosphate <=> Sedoheptulose 7-phosphate + D-Glyceraldehyde 3-phosphate. Reaction R08575 (BN418_0384, BN418_3247), as in step 7 of reaction sequence 1.
10. From the product of step 8: Sedoheptulose 1,7-bisphosphate <=> Sedoheptulose 7-phosphate. Reaction R01845. No gene is listed for this step.
11. Sedoheptulose 7-phosphate + D-Glyceraldehyde 3-phosphate <=> D-Ribose 5-phosphate + D-Xylulose 5-phosphate. Reaction R01641 (BN418_0382, BN418_0383, BN418_1245, BN418_1246, BN418_1541, BN418_3142), as in step 6 of reaction sequence 1.
12. D-Ribose 5-phosphate <=> D-Ribulose 5-phosphate. Reaction R01056 (BN418_1183, BN418_0386, BN418_0569, BN418_0850, BN418_3145, BN418_3158), as in step 5 of reaction sequence 1.
13. From the product of step 11: D-Xylulose 5-phosphate <=> D-Ribulose 5-phosphate. Reaction R01529 (BN418_0570, BN418_0577, BN418_0849, BN418_2187, BN418_3141, BN418_3144), as in step 4 of reaction sequence 1.
14. D-Ribulose 5-phosphate <=> D-Ribulose 1,5-bisphosphate. Reaction R01523. No gene is listed for this step.

Further reactions
* Acetyl-CoA <=> Malonyl-CoA. ATP + Acetyl-CoA + HCO3- <=> ADP + Orthophosphate + Malonyl-CoA (R00742, EC 6.4.1.2). Catalysed by acetyl-CoA carboxylase, biotin carboxylase subunit: BN418_1596; acetyl-CoA carboxylase carboxyl transferase subunit alpha: BN418_1840; acetyl-CoA carboxylase carboxyl transferase subunit beta: BN418_1842; acetyl-CoA carboxylase biotin carboxyl carrier protein: BN418_1595.
* Propenoyl-CoA <=> Propanoyl-CoA. Propanoyl-CoA + NADP+ <=> Propenoyl-CoA + NADPH + H+ (R00919, EC 1.3.1.-). Catalysed by acrylyl-CoA reductase (NADPH): BN418_0894.
* Fumarate <=> (S)-Malate. (S)-Malate <=> Fumarate + H2O (R01082, EC 4.2.1.2). Catalysed by fumarate hydratase, class II: BN418_2676.
* Acetoacetyl-CoA <=> Acetyl-CoA. 2 Acetyl-CoA <=> CoA + Acetoacetyl-CoA (R00238, EC 2.3.1.9). Catalysed by acetyl-CoA C-acetyltransferase: BN418_1660.
* Catechol <=> 2-Hydroxymuconate semialdehyde. Catechol + Oxygen <=> 2-Hydroxymuconate semialdehyde (R00816, EC 1.13.11.2). Catalysed by catechol 2,3-dioxygenase: BN418_0748.
* 2-Hydroxymuconate <=> gamma-Oxalocrotonate (R03966, EC 5.3.2.6). Catalysed by 4-oxalocrotonate tautomerase: BN418_3032.
* Acetaldehyde <=> Acetyl-CoA. Acetaldehyde + CoA + NAD+ <=> Acetyl-CoA + NADH + H+ (R00228, EC 1.2.1.10). Catalysed by acetaldehyde dehydrogenase (acetylating): BN418_1383; acetaldehyde dehydrogenase / alcohol dehydrogenase: BN418_1925.
* 4-Methylcatechol <=> 2-Hydroxy-5-methyl-cis,cis-muconic semialdehyde. 4-Methylcatechol + Oxygen <=> 2-Hydroxy-5-methyl-cis,cis-muconic semialdehyde (R05295, EC 1.13.11.2). Catalysed by catechol 2,3-dioxygenase: BN418_0748.
* 2-Hydroxy-5-methyl-cis,cis-muconate <=> 2-Oxo-5-methyl-cis-muconate (R05389, EC 5.3.2.6). Catalysed by 4-oxalocrotonate tautomerase: BN418_3032.
* Pyruvate <=> Phosphoenolpyruvate. ATP + Pyruvate + Orthophosphate <=> AMP + Phosphoenolpyruvate + Diphosphate (R00206, EC 2.7.9.1). Catalysed by pyruvate, orthophosphate dikinase: BN418_2246.
* Pyruvate <=> Oxaloacetate. ATP + Pyruvate + HCO3- <=> ADP + Orthophosphate + Oxaloacetate (R00344, EC 6.4.1.1). Catalysed by pyruvate carboxylase: BN418_1290.
* 2-Oxoglutarate <=> Isocitrate. Isocitrate + NADP+ <=> 2-Oxoglutarate + CO2 + NADPH + H+ (R00267, EC 1.1.1.42). Catalysed by isocitrate dehydrogenase: BN418_1834.
* Isocitrate <=> cis-Aconitate. Isocitrate <=> cis-Aconitate + H2O (R01900, EC 4.2.1.3). Catalysed by aconitate hydratase A / 2-methylisocitrate dehydratase: BN418_1932.
* cis-Aconitate <=> Citrate. Citrate <=> cis-Aconitate + H2O (R01325, EC 4.2.1.3). Catalysed by aconitate hydratase A / 2-methylisocitrate dehydratase: BN418_1932.
* Oxaloacetate + Acetyl-CoA <=> Citrate. Citrate + CoA <=> Acetyl-CoA + H2O + Oxaloacetate (R00351, EC 2.3.3.5). Catalysed by 2-methylcitrate synthase: BN418_1835.
* Isocitrate <=> Oxalosuccinate. Isocitrate + NADP+ <=> Oxalosuccinate + NADPH + H+ (R01899, EC 1.1.1.42). Catalysed by isocitrate dehydrogenase: BN418_1834.
* Oxalosuccinate <=> 2-Oxoglutarate. Oxalosuccinate <=> 2-Oxoglutarate + CO2 (R00268, EC 1.1.1.42). Catalysed by isocitrate dehydrogenase: BN418_1834.
* 2-Oxoglutarate <=> L-Glutamate. L-Glutamate + NADP+ + H2O <=> 2-Oxoglutarate + Ammonia + NADPH + H+ (R00248, EC 1.4.1.13, 1.4.1.4). Catalysed by glutamate dehydrogenase (NADP+): BN418_0642; glutamate synthase (NADPH) small chain: BN418_2074.
* 5-Oxopentanoate <=> Glutarate. 5-Oxopentanoate + NAD+ + H2O <=> Glutarate + NADH + H+ (R02401, EC 1.2.1.20). Catalysed by succinate-semialdehyde dehydrogenase / glutarate-semialdehyde dehydrogenase: BN418_1109.
* Glycine <=> L-Serine. 5,10-Methylenetetrahydrofolate + Glycine + H2O <=> Tetrahydrofolate + L-Serine (R00945, EC 2.1.2.1). Catalysed by glycine hydroxymethyltransferase: BN418_3004.
* D-Glycerate <=> 2-Phospho-D-glycerate. D-Glycerate + ATP <=> 2-Phospho-D-glycerate + ADP (R08572, EC 2.7.1.165). Catalysed by glycerate 2-kinase: BN418_3237, BN418_3357.
* Formate + Tetrahydrofolate <=> 10-Formyltetrahydrofolate. Tetrahydrofolate + Formate + ATP <=> ADP + Orthophosphate + 10-Formyltetrahydrofolate (R00943, EC 6.3.4.3). Catalysed by formate--tetrahydrofolate ligase: BN418_2258.
* 10-Formyltetrahydrofolate <=> 5,10-Methenyltetrahydrofolate. 5,10-Methenyltetrahydrofolate + H2O <=> 10-Formyltetrahydrofolate + H+ (R01655, EC 3.5.4.9). Catalysed by methylenetetrahydrofolate dehydrogenase (NADP+) / methenyltetrahydrofolate cyclohydrolase: BN418_1599.
* 5,10-Methenyltetrahydrofolate <=> 5,10-Methylenetetrahydrofolate. 5,10-Methylenetetrahydrofolate + NADP+ <=> 5,10-Methenyltetrahydrofolate + NADPH (R01220, EC 1.5.1.5). Catalysed by methylenetetrahydrofolate dehydrogenase (NADP+) / methenyltetrahydrofolate cyclohydrolase: BN418_1599.
* 5,10-Methylenetetrahydrofolate <=> 5-Methyltetrahydrofolate. 5-Methyltetrahydrofolate + NAD+ <=> 5,10-Methylenetetrahydrofolate + NADH + H+ (R07168, EC 1.5.1.54). Catalysed by methionine synthase / methylenetetrahydrofolate reductase (NADH): BN418_1987.
* L-Aspartate <=> 4-Phospho-L-aspartate. ATP + L-Aspartate <=> ADP + 4-Phospho-L-aspartate (R00480, EC 2.7.2.4). Catalysed by aspartate kinase: BN418_1458, BN418_1685, BN418_2819.
* 4-Phospho-L-aspartate <=> L-Aspartate 4-semialdehyde. L-Aspartate 4-semialdehyde + Orthophosphate + NADP+ <=> 4-Phospho-L-aspartate + NADPH + H+ (R02291, EC 1.2.1.11). Catalysed by aspartate-semialdehyde dehydrogenase: BN418_1686.
* Ascorbate <=> L-Ascorbate 6-phosphate. Protein N(pi)-phospho-L-histidine + Ascorbate <=> Protein histidine + L-Ascorbate 6-phosphate (R07671, EC 2.7.1.194). Catalysed by ascorbate PTS system EIIA or EIIAB component: BN418_2364, BN418_3132, BN418_3133; ascorbate PTS system EIIB component: BN418_2363, BN418_3131.
* 2-Dehydro-3-deoxy-6-phospho-D-gluconate <=> Pyruvate + D-Glyceraldehyde 3-phosphate. 2-Dehydro-3-deoxy-6-phospho-D-gluconate <=> D-Glyceraldehyde 3-phosphate + Pyruvate (R05605, EC 4.1.2.14). Catalysed by 2-dehydro-3-deoxyphosphogluconate aldolase / (4S)-4-hydroxy-2-oxoglutarate aldolase: BN418_2360.
* 3-Oxopropanoate <=> Acetyl-CoA. 3-Oxopropanoate + CoA + NAD+ <=> Acetyl-CoA + CO2 + NADH + H+ (R00705, EC 1.2.1.18, 1.2.1.27). Catalysed by malonate-semialdehyde dehydrogenase (acetylating) / methylmalonate-semialdehyde dehydrogenase: BN418_0434.
* 3-Oxopropanoate <=> Acetyl-CoA. 3-Oxopropanoate + CoA + NADP+ <=> Acetyl-CoA + CO2 + NADPH + H+ (R00706, EC 1.2.1.18). Catalysed by malonate-semialdehyde dehydrogenase (acetylating) / methylmalonate-semialdehyde dehydrogenase: BN418_0434.
* D-Fructose 6-phosphate <=> D-Fructose 1,6-bisphosphate. ATP + D-Fructose 6-phosphate <=> ADP + D-Fructose 1,6-bisphosphate (R00756, EC 2.7.1.11). Catalysed by 6-phosphofructokinase 1: BN418_1839.
* (Z)-But-2-ene-1,2,3-tricarboxylate <=> (2S,3R)-3-Hydroxybutane-1,2,3-tricarboxylate. (2S,3R)-3-Hydroxybutane-1,2,3-tricarboxylate <=> (Z)-But-2-ene-1,2,3-tricarboxylate + H2O (R04425, EC 4.2.1.99). Catalysed by aconitate hydratase A / 2-methylisocitrate dehydratase: BN418_1932.
* Pyruvate <=> Phosphoenolpyruvate. ATP + Pyruvate <=> ADP + Phosphoenolpyruvate (R00200, EC 2.7.1.40). Catalysed by pyruvate kinase: BN418_1838.
* Pyruvate <=> Acetyl-CoA. Pyruvate + CoA + NAD+ <=> Acetyl-CoA + CO2 + NADH + H+ (R00209, EC 1.2.1.104). Catalysed by pyruvate dehydrogenase E1 component subunit alpha: BN418_1269; pyruvate dehydrogenase E1 component subunit beta: BN418_1270; dihydrolipoyl dehydrogenase: BN418_1273, BN418_1610; pyruvate dehydrogenase E2 component (dihydrolipoyllysine-residue acetyltransferase): BN418_1272.
* Pyruvate <=> Acetyl-CoA. Acetyl-CoA + Formate <=> CoA + Pyruvate (R00212, EC 2.3.1.54). Catalysed by formate C-acetyltransferase: BN418_1652, BN418_2302.
* Succinate semialdehyde <=> Succinate. Succinate semialdehyde + NAD+ + H2O <=> Succinate + NADH + H+ (R00713, EC 1.2.1.16). Catalysed by succinate-semialdehyde dehydrogenase / glutarate-semialdehyde dehydrogenase: BN418_1109.
* Succinate semialdehyde <=> Succinate. Succinate semialdehyde + NADP+ + H2O <=> Succinate + NADPH + H+ (R00714, EC 1.2.1.16, 1.2.1.79). Catalysed by succinate-semialdehyde dehydrogenase / glutarate-semialdehyde dehydrogenase: BN418_1109.
* L-Glutamate <=> L-Glutamine. 2 L-Glutamate + NADP+ <=> L-Glutamine + 2-Oxoglutarate + NADPH + H+ (R00114, EC 1.4.1.13). Catalysed by glutamate synthase (NADPH) small chain: BN418_2074.
* 2-Oxoglutarate <=> Succinyl-CoA. 2-Oxoglutarate + CoA + NAD+ <=> Succinyl-CoA + CO2 + NADH + H+ (R08549, EC 1.2.1.105). Catalysed by dihydrolipoyl dehydrogenase: BN418_1273, BN418_1610.
* L-Glutamate <=> 4-Aminobutanoate. L-Glutamate <=> 4-Aminobutanoate + CO2 (R00261, EC 4.1.1.15). Catalysed by glutamate decarboxylase: BN418_2790, BN418_2881.
* L-Glutamyl-tRNA(Glu) <=> (S)-4-Amino-5-oxopentanoate. L-Glutamyl-tRNA(Glu) + NADPH + H+ <=> (S)-4-Amino-5-oxopentanoate + tRNA(Glu) + NADP+ (R04109, EC 1.2.1.70). Catalysed by glutamyl-tRNA reductase: BN418_1820.
* (S)-4-Amino-5-oxopentanoate <=> 5-Aminolevulinate. 5-Aminolevulinate <=> (S)-4-Amino-5-oxopentanoate (R02272, EC 5.4.3.8). Catalysed by glutamate-1-semialdehyde 2,1-aminomutase: BN418_1816, BN418_2018.
* 5-Aminolevulinate <=> Porphobilinogen. 2 5-Aminolevulinate <=> Porphobilinogen + 2 H2O (R00036, EC 4.2.1.24). Catalysed by porphobilinogen synthase: BN418_1817.
* Porphobilinogen <=> Hydroxymethylbilane. 4 Porphobilinogen + H2O <=> Hydroxymethylbilane + 4 Ammonia (R00084, EC 2.5.1.61). Catalysed by hydroxymethylbilane synthase: BN418_1819.
* Hydroxymethylbilane <=> Uroporphyrinogen III. Hydroxymethylbilane <=> Uroporphyrinogen III + H2O (R03165, EC 4.2.1.75). Catalysed by uroporphyrinogen-III synthase: BN418_1818; uroporphyrinogen III methyltransferase / synthase: BN418_1412.
* Uroporphyrinogen III <=> Precorrin 2. 2 S-Adenosyl-L-methionine + Uroporphyrinogen III <=> 2 S-Adenosyl-L-homocysteine + Precorrin 2 (R03194, EC 2.1.1.107). Catalysed by uroporphyrinogen III methyltransferase / synthase: BN418_1412.
* 3-Phospho-D-glycerate <=> 3-Phosphonooxypyruvate. 3-Phospho-D-glycerate + NAD+ <=> 3-Phosphonooxypyruvate + NADH + H+ (R01513, EC 1.1.1.95). Catalysed by D-3-phosphoglycerate dehydrogenase / 2-oxoglutarate reductase: BN418_3348.
* Glycerone phosphate <=> Methylglyoxal. Glycerone phosphate <=> Methylglyoxal + Orthophosphate (R01016, EC 4.2.3.3). Catalysed by methylglyoxal synthase: BN418_2288.
* D-Ribose 5-phosphate <=> 5-Phospho-alpha-D-ribose 1-diphosphate. ATP + D-Ribose 5-phosphate <=> AMP + 5-Phospho-alpha-D-ribose 1-diphosphate (R01049, EC 2.7.6.1). Catalysed by ribose-phosphate pyrophosphokinase: BN418_0209, BN418_0582.
* D-Lysine <=> 6-Amino-2-oxohexanoate. D-Lysine + 2-Oxo acid <=> 6-Amino-2-oxohexanoate + D-Amino acid (R02851, EC 2.6.1.21). Catalysed by D-alanine transaminase: BN418_1908.
* L-Serine <=> O-Acetyl-L-serine. L-Serine + Acetyl-CoA <=> O-Acetyl-L-serine + CoA (R00586, EC 2.3.1.30). Catalysed by serine O-acetyltransferase: BN418_0266.
* Hydrogen sulfide + O-Acetyl-L-serine <=> Acetate + L-Cysteine. O-Acetyl-L-serine + Hydrogen sulfide <=> L-Cysteine + Acetate (R00897, EC 2.5.1.47). Catalysed by cysteine synthase: BN418_0235.
* L-Serine <=> 5,10-Methylenetetrahydromethanopterin. L-Serine + 5,6,7,8-Tetrahydromethanopterin <=> 5,10-Methylenetetrahydromethanopterin + Glycine + H2O (R09099, EC 2.1.2.1). Catalysed by glycine hydroxymethyltransferase: BN418_3004.
* 2-Phospho-D-glycerate <=> 3-Phospho-D-glycerate (R01518, EC 5.4.2.11, 5.4.2.12). Catalysed by 2,3-bisphosphoglycerate-dependent phosphoglycerate mutase: BN418_2655; 2,3-bisphosphoglycerate-independent phosphoglycerate mutase: BN418_2907.
* alpha-D-Glucose 6-phosphate <=> beta-D-Fructose 6-phosphate (R02740, EC 5.3.1.9). Catalysed by glucose-6-phosphate isomerase: BN418_2812.
* 2,3-Dihydroxytoluene <=> 2-Hydroxy-6-keto-2,4-heptadienoate. 2,3-Dihydroxytoluene + Oxygen <=> 2-Hydroxy-6-keto-2,4-heptadienoate (R04089, EC 1.13.11.2). Catalysed by catechol 2,3-dioxygenase: BN418_0748.
* L-Aspartate 4-semialdehyde <=> (2S,4S)-4-Hydroxy-2,3,4,5-tetrahydrodipicolinate. L-Aspartate 4-semialdehyde + Pyruvate <=> (2S,4S)-4-Hydroxy-2,3,4,5-tetrahydrodipicolinate + H2O (R10147, EC 4.3.3.7). Catalysed by 4-hydroxy-tetrahydrodipicolinate synthase: BN418_1684.
* Ammonia <=> L-Glutamine. ATP + L-Glutamate + Ammonia <=> ADP + Orthophosphate + L-Glutamine (R00253, EC 6.3.1.2). Catalysed by glutamine synthetase: BN418_1535.
* Acrylic acid <=> Acrylamide. Acrylic acid + Ammonia <=> Acrylamide + H2O (R05551, EC 3.5.1.4). Catalysed by amidase: BN418_1018, BN418_3084.
* 3'-Phosphoadenylyl sulfate <=> Adenylyl sulfate. 3'-Phosphoadenylyl sulfate + H2O <=> Adenylyl sulfate + Orthophosphate (R00508, EC 3.1.3.7). Catalysed by bifunctional oligoribonuclease and PAP phosphatase NrnA: BN418_1845.
* O-Succinyl-L-homoserine + Hydrogen sulfide <=> L-Homocysteine + Succinate (R01288, EC 2.5.1.48). Catalysed by cystathionine gamma-synthase: BN418_1989.
* Carbamoyl phosphate <=> Ammonia + CO2. ATP + Ammonia + HCO3- <=> ADP + Carbamoyl phosphate + H2O (R00150, EC 2.7.2.2). Catalysed by carbamate kinase: BN418_0041.
* D-Glucose 1-phosphate <=> UDP-glucose. UTP + D-Glucose 1-phosphate <=> Diphosphate + UDP-glucose (R00289, EC 2.7.7.9). Catalysed by UTP--glucose-1-phosphate uridylyltransferase: BN418_1296.
* Ethanol <=> Acetaldehyde. Ethanol + NAD+ <=> Acetaldehyde + NADH + H+ (R00754, EC 1.1.1.1). Catalysed by acetaldehyde dehydrogenase / alcohol dehydrogenase: BN418_1925.
* D-Fructose 1-phosphate <=> Glycerone phosphate. D-Fructose 1-phosphate <=> Glycerone phosphate + D-Glyceraldehyde (R02568, EC 4.1.2.13). Catalysed by fructose-bisphosphate aldolase, class II: BN418_0401, BN418_2571, BN418_2572.
* alpha-D-Glucose <=> beta-D-Glucose (R01602, EC 5.1.3.3). Catalysed by aldose 1-epimerase: BN418_2933.
* beta-D-Glucose <=> beta-D-Glucose 6-phosphate. ATP + beta-D-Glucose <=> ADP + beta-D-Glucose 6-phosphate (R01600, EC 2.7.1.2). Catalysed by glucokinase: BN418_1578.
* alpha-D-Glucose <=> alpha-D-Glucose 6-phosphate. ATP + alpha-D-Glucose <=> ADP + alpha-D-Glucose 6-phosphate (R01786, EC 2.7.1.2). Catalysed by glucokinase: BN418_1578.
* D-Glucose 1-phosphate <=> alpha-D-Glucose 6-phosphate (R00959, EC 5.4.2.2). Catalysed by phosphoglucomutase: BN418_2931.
* Butanal <=> Butanoyl-CoA. Butanal + CoA + NAD+ <=> Butanoyl-CoA + NADH + H+ (R01172, EC 1.2.1.10). Catalysed by acetaldehyde dehydrogenase (acetylating): BN418_1383; acetaldehyde dehydrogenase / alcohol dehydrogenase: BN418_1925.
* 3D-3,5/4-Trihydroxycyclohexane-1,2-dione <=> 5-Deoxy-D-glucuronate. 3D-3,5/4-Trihydroxycyclohexane-1,2-dione + H2O <=> 5-Deoxy-D-glucuronate (R08603, EC 3.7.1.22). Catalysed by 3D-(3,5/4)-trihydroxycyclohexane-1,2-dione acylhydrolase (decyclizing): BN418_0438.
* 5-Deoxy-D-glucuronate <=> 2-Deoxy-5-keto-D-gluconic acid (R08503, EC 5.3.1.30). Catalysed by 5-deoxy-glucuronate isomerase: BN418_0435.
* 2-Deoxy-5-keto-D-gluconic acid <=> 2-Deoxy-5-keto-D-gluconic acid 6-phosphate. 2-Deoxy-5-keto-D-gluconic acid + ATP <=> 2-Deoxy-5-keto-D-gluconic acid 6-phosphate + ADP (R05661, EC 2.7.1.92). Catalysed by 5-dehydro-2-deoxygluconokinase: BN418_0436.
* 2-Deoxy-5-keto-D-gluconic acid 6-phosphate <=> Glycerone phosphate. 2-Deoxy-5-keto-D-gluconic acid 6-phosphate <=> 3-Oxopropanoate + Glycerone phosphate (R05378, EC 4.1.2.29). Catalysed by 6-phospho-5-dehydro-2-deoxy-D-gluconate aldolase: BN418_3023.
* Benzoyl phosphate <=> Benzoate. Benzoyl phosphate + H2O <=> Benzoate + Orthophosphate (R01421, EC 3.6.1.7). Catalysed by acylphosphatase: BN418_1625.
* L-Homoserine <=> O-Phospho-L-homoserine. ATP + L-Homoserine <=> ADP + O-Phospho-L-homoserine (R01771, EC 2.7.1.39). Catalysed by homoserine kinase: BN418_3012.
* O-Phospho-L-homoserine <=> L-Threonine. O-Phospho-L-homoserine + H2O <=> L-Threonine + Orthophosphate (R01466, EC 4.2.3.1). Catalysed by threonine synthase: BN418_3013.
* L-Homoserine <=> L-Aspartate 4-semialdehyde. L-Homoserine + NAD+ <=> L-Aspartate 4-semialdehyde + NADH + H+ (R01773, EC 1.1.1.3). Catalysed by homoserine dehydrogenase: BN418_3014.
* L-Homoserine <=> L-Aspartate 4-semialdehyde. L-Homoserine + NADP+ <=> L-Aspartate 4-semialdehyde + NADPH + H+ (R01775, EC 1.1.1.3). Catalysed by homoserine dehydrogenase: BN418_3014.
* L-Homoserine <=> O-Succinyl-L-homoserine. Succinyl-CoA + L-Homoserine <=> CoA + O-Succinyl-L-homoserine (R01777, EC 2.3.1.46). Catalysed by homoserine O-acetyltransferase/O-succinyltransferase: BN418_0692.
* L-Rhamnose <=> L-Rhamnulose (R02437, EC 5.3.1.14). Catalysed by L-rhamnose isomerase: BN418_3377.
* L-Rhamnulose <=> L-Rhamnulose 1-phosphate. ATP + L-Rhamnulose <=> ADP + L-Rhamnulose 1-phosphate (R03014, EC 2.7.1.5). Catalysed by rhamnulokinase: BN418_3378.
* L-Rhamnulose 1-phosphate <=> (S)-Lactaldehyde + Glycerone phosphate. L-Rhamnulose 1-phosphate <=> Glycerone phosphate + (S)-Lactaldehyde (R02263, EC 4.1.2.19). Catalysed by rhamnulose-1-phosphate aldolase: BN418_3376.
* (S)-Lactate <=> Pyruvate. (S)-Lactate + NAD+ <=> Pyruvate + NADH + H+ (R00703, EC 1.1.1.27). Catalysed by L-lactate dehydrogenase: BN418_0221, BN418_1797, BN418_1973.
* (S)-Lactate <=> (S)-Malate. (S)-Malate <=> (S)-Lactate + CO2 (R11074, EC 4.1.1.101). Catalysed by malolactic enzyme: BN418_2299.
* N-Succinyl-LL-2,6-diaminoheptanedioate <=> LL-2,6-Diaminoheptanedioate. N-Succinyl-LL-2,6-diaminoheptanedioate + H2O <=> Succinate + LL-2,6-Diaminoheptanedioate (R02734, EC 3.5.1.18). Catalysed by succinyl-diaminopimelate desuccinylase: BN418_0298, BN418_1909.
* LL-2,6-Diaminoheptanedioate <=> meso-2,6-Diaminoheptanedioate (R02735, EC 5.1.1.7). Catalysed by diaminopimelate epimerase: BN418_2426.
* meso-2,6-Diaminoheptanedioate <=> L-Lysine. meso-2,6-Diaminoheptanedioate <=> L-Lysine + CO2 (R00451, EC 4.1.1.20). Catalysed by diaminopimelate decarboxylase: BN418_2341.
* D-Fructose <=> D-Fructose 1-phosphate. Protein N(pi)-phospho-L-histidine + D-Fructose <=> Protein histidine + D-Fructose 1-phosphate (R03232, EC 2.7.1.202). Catalysed by fructose PTS system EIIA component: BN418_0399, BN418_0450, BN418_0488, BN418_0730, BN418_2575; fructose PTS system EIIB component: BN418_0451, BN418_0489, BN418_2574; fructose PTS system EIIBC or EIIC component: BN418_0400, BN418_0452, BN418_0490, BN418_2573, BN418_2760, BN418_3234.
* D-Allose 6-phosphate <=> D-Allulose 6-phosphate (R09030, EC 5.3.1.6). Catalysed by ribose 5-phosphate isomerase B: BN418_0386, BN418_0569, BN418_0850, BN418_3145, BN418_3158.
* O-Phospho-L-serine <=> 3-Phosphonooxypyruvate. O-Phospho-L-serine + 2-Oxoglutarate <=> 3-Phosphonooxypyruvate + L-Glutamate (R04173, EC 2.6.1.52). Catalysed by phosphoserine aminotransferase: BN418_3349.
* 2,3,4,5-Tetrahydrodipicolinate <=> (2S,4S)-4-Hydroxy-2,3,4,5-tetrahydrodipicolinate. 2,3,4,5-Tetrahydrodipicolinate + NAD+ + H2O <=> (2S,4S)-4-Hydroxy-2,3,4,5-tetrahydrodipicolinate + NADH + H+ (R04198, EC 1.17.1.8). Catalysed by 4-hydroxy-tetrahydrodipicolinate reductase: BN418_2289.
* 2,3,4,5-Tetrahydrodipicolinate <=> (2S,4S)-4-Hydroxy-2,3,4,5-tetrahydrodipicolinate. 2,3,4,5-Tetrahydrodipicolinate + NADP+ + H2O <=> (2S,4S)-4-Hydroxy-2,3,4,5-tetrahydrodipicolinate + NADPH + H+ (R04199, EC 1.17.1.8). Catalysed by 4-hydroxy-tetrahydrodipicolinate reductase: BN418_2289.
* N-Succinyl-LL-2,6-diaminoheptanedioate <=> N-Succinyl-2-L-amino-6-oxoheptanedioate. N-Succinyl-LL-2,6-diaminoheptanedioate + 2-Oxoglutarate <=> N-Succinyl-2-L-amino-6-oxoheptanedioate + L-Glutamate (R04475, EC 2.6.1.17). Catalysed by acetylornithine/N-succinyldiaminopimelate aminotransferase: BN418_1865.
* 3-Sulfocatechol <=> 2-Hydroxymuconate. 3-Sulfocatechol + Oxygen + H2O <=> 2-Hydroxymuconate + Sulfite (R07795, EC 1.13.11.2). Catalysed by catechol 2,3-dioxygenase: BN418_0748.
* trans-3-Chloro-2-propene-1-ol <=> trans-3-Chloroallyl aldehyde. trans-3-Chloro-2-propene-1-ol + NAD+ <=> trans-3-Chloroallyl aldehyde + NADH + H+ (R05233, EC 1.1.1.1). Catalysed by acetaldehyde dehydrogenase / alcohol dehydrogenase: BN418_1925.
* cis-3-Chloro-2-propene-1-ol <=> cis-3-Chloroallyl aldehyde. cis-3-Chloro-2-propene-1-ol + NAD+ <=> cis-3-Chloroallyl aldehyde + NADH + H+ (R05234, EC 1.1.1.1). Catalysed by acetaldehyde dehydrogenase / alcohol dehydrogenase: BN418_1925.
* 3-Vinylcatechol <=> 2-Hydroxy-6-oxoocta-2,4,7-trienoate. 3-Vinylcatechol + Oxygen <=> 2-Hydroxy-6-oxoocta-2,4,7-trienoate (R05404, EC 1.13.11.2). Catalysed by catechol 2,3-dioxygenase: BN418_0748.
* 4-Chlorocatechol <=> 5-Chloro-2-hydroxymuconic semialdehyde. 4-Chlorocatechol + Oxygen <=> 5-Chloro-2-hydroxymuconic semialdehyde (R05406, EC 1.13.11.2). Catalysed by catechol 2,3-dioxygenase: BN418_0748.
* 1-Hydroxymethylnaphthalene <=> 1-Naphthaldehyde. 1-Hydroxymethylnaphthalene + NAD+ <=> 1-Naphthaldehyde + NADH + H+ (R06917, EC 1.1.1.1). Catalysed by acetaldehyde dehydrogenase / alcohol dehydrogenase: BN418_1925.
* (2-Naphthyl)methanol <=> 2-Naphthaldehyde. (2-Naphthyl)methanol + NAD+ <=> 2-Naphthaldehyde + NADH + H+ (R06927, EC 1.1.1.1). Catalysed by acetaldehyde dehydrogenase / alcohol dehydrogenase: BN418_1925.
* 2-Phenylacetamide <=> Phenylacetic acid. 2-Phenylacetamide + H2O <=> Phenylacetic acid + Ammonia (R02540, EC 3.5.1.4). Catalysed by amidase: BN418_1018, BN418_3084.
* 3-Hydroxy-5-oxohexanoate <=> 3-Hydroxy-5-oxohexanoyl-CoA. 3-Hydroxy-5-oxohexanoate + Acetyl-CoA <=> 3-Hydroxy-5-oxohexanoyl-CoA + Acetate (R07832, EC 2.8.3.8). Catalysed by acetate CoA/acetoacetate CoA-transferase beta subunit: BN418_2618.
* Benzamide <=> Benzoate. Benzamide + H2O <=> Benzoate + Ammonia (R05590, EC 3.5.1.4). Catalysed by amidase: BN418_1018, BN418_3084.
* Methanesulfonic acid <=> Sulfite. Methanesulfonic acid + Reduced FMN + Oxygen <=> FMN + Sulfite + H2O + Formaldehyde (R10206, EC 1.14.14.34, 1.14.14.5). Catalysed by FMN reductase: BN418_2777.

The pathway described above: Microbial metabolism in diverse environments - Listeria monocytogenes La111 (serotype 1/2a)
KEGG pathway lmoe01120
Class: Pathway map

Modules complete in this genome
* Pentose phosphate pathway (Pentose phosphate cycle) (M00004)
* Pentose phosphate pathway, oxidative phase, glucose-6P => ribulose-5P (M00006)
* Pentose phosphate pathway, non-oxidative phase, fructose-6P => ribose-5P (M00007)
* Phosphate acetyltransferase-acetate kinase pathway, acetyl-CoA => acetate (M00579)
